gapfilled_cpd00015_c0 (C-CoMP-STC/GEM-mit1002): Alanine, aspartate and glutamate metabolism
Organism: an organism or community that the file does not name
26 reactions and 28 genes.
The model file names no subsystems; reactions are grouped by the subsystem or pathway that their identifiers have in BiGG, VMH, KEGG or MetaCyc, so a group may be only a fragment of its pathway.

- H2O + N-Acetyl-L-aspartate <-> Acetate + L-Aspartate in the cytosol. N-Acetyl-L-aspartate amidohydrolase (EC 3.5.1.15), encoded by 2912.
- H2O + O2 + L-Aspartate -> NH3 + H2O2 + Oxaloacetate in the cytosol. L-Aspartic acid:oxygen oxidoreductase (deaminating) (EC 1.4.3.16, 1.4.3.2), encoded by 2630.
- 2-Oxoglutarate + L-Aspartate <-> L-Glutamate + Oxaloacetate in the cytosol. L-Aspartate:2-oxoglutarate aminotransferase (EC 2.6.1.1), encoded by 2073 or 2183.
- 2-Oxoglutarate + L-Alanine <-> Pyruvate + L-Glutamate in the cytosol. L-Alanine:2-oxoglutarate aminotransferase (EC 2.6.1.2), encoded by 2222.
- L-Alanine + Glyoxalate <-> Pyruvate + Glycine in the cytosol. L-Alanine:glyoxylate aminotransferase (EC 2.6.1.44), encoded by 1940 or 1527.
- H2O + NAD + L-Alanine <-> NADH + NH3 + Pyruvate + H+ in the cytosol. L-Alanine:NAD+ oxidoreductase (deaminating) (EC 1.4.1.1), encoded by 2098.
- Pyruvate + GABA <-> L-Alanine + 4-Oxobutanoate in the cytosol. 4-aminobutyrate transaminase (pyruvate dependent) (EC 2.6.1.-, 2.6.1.19, 2.6.1.96), no gene assigned.
- H2O + NAD + 4-Oxobutanoate -> NADH + Succinate + 2 H+ in the cytosol. Succinate-semialdehyde:NAD+ oxidoreductase (EC 1.2.1.16, 1.2.1.24), encoded by 3868.
- H2O + NADP + 4-Oxobutanoate <-> NADPH + Succinate + 2 H+ in the cytosol. Succinate-semialdehyde:NADP+ oxidoreductase (EC 1.2.1.16, 1.2.1.79), no gene assigned.
- 2-Oxoglutarate + GABA <-> L-Glutamate + 4-Oxobutanoate in the cytosol. 4-Aminobutanoate:2-oxoglutarate aminotransferase (EC 2.6.1.19), no gene assigned.
- L-Glutamine + D-fructose-6-phosphate <-> L-Glutamate + D-Glucosamine phosphate in the cytosol. L-glutamine:D-fructose-6-phosphate isomerase (deaminating) (EC 2.6.1.16), encoded by 3775.
- H2O + NAD + L-Glutamate <-> NADH + NH3 + 2-Oxoglutarate + H+ in the cytosol. L-Glutamate:NAD+ oxidoreductase (deaminating) (EC 1.4.1.2, 1.4.1.3, 1.4.1.4), encoded by 1953.
- H2O + NADP + L-Glutamate <-> NADPH + NH3 + 2-Oxoglutarate + H+ in the cytosol. L-Glutamate:NADP+ oxidoreductase (deaminating) (EC 1.4.1.3, 1.4.1.4), encoded by 3136 or 1798 or 3033 or 3034.
- NADP + 2 L-Glutamate <-> NADPH + 2-Oxoglutarate + L-Glutamine + H+ in the cytosol. L-Glutamate:NADP+ oxidoreductase (transaminating) (EC 1.4.1.13), encoded by 3034 and 3033.
- H2O + ATP + L-Aspartate + L-Glutamine -> PPi + AMP + L-Glutamate + 2 H+ + L-Asparagine in the cytosol. L-aspartate:L-glutamine amido-ligase (AMP-forming) (EC 6.3.5.4), encoded by 2756 or 1227.
- ATP + NH3 + L-Glutamate -> ADP + Phosphate + L-Glutamine + H+ in the cytosol. L-Glutamate:ammonia ligase (ADP-forming) (EC 6.3.1.2), encoded by 3079.
- H2O + L-Glutamine -> NH3 + L-Glutamate in the cytosol. L-Glutamine amidohydrolase (EC 3.5.1.2, 3.5.1.38, 6.3.5.4), encoded by 1414 or 2730 or 1413.
- L-Glutamate + H+ -> CO2 + GABA in the cytosol. L-glutamate 1-carboxy-lyase (4-aminobutanoate-forming) (EC 4.1.1.15), encoded by 3575.
- 2 H2O + NADP + 1-Pyrroline-5-carboxylate <-> NADPH + L-Glutamate + H+ in the cytosol. (S)-1-pyrroline-5-carboxylate:NADP+ oxidoreductase (EC 1.5.1.12), encoded by 3658 or 617.
- 2 H2O + NAD + 1-Pyrroline-5-carboxylate <-> NADH + L-Glutamate + H+ in the cytosol. (S)-1-pyrroline-5-carboxylate:NAD+ oxidoreductase (EC 1.5.1.12), no gene assigned.
- H2O + L-Asparagine -> NH3 + L-Aspartate in the cytosol. L-Asparagine amidohydrolase (EC 3.5.1.1, 3.5.1.38), encoded by 1767.
- ATP + L-Aspartate + Citrulline -> PPi + AMP + 2 H+ + L-Argininosuccinate in the cytosol. L-Citrulline:L-aspartate ligase (AMP-forming) (EC 6.3.4.5), encoded by 454.
- L-Argininosuccinate <-> L-Arginine + Fumarate in the cytosol. 2-(Nomega-L-arginino)succinate arginine-lyase (fumarate-forming) (EC 4.3.2.1), encoded by 453.
- L-Aspartate <-> NH3 + Fumarate in the cytosol. L-Aspartate ammonia-lyase (EC 3.5.1.38, 4.3.1.1), no gene assigned.
- L-Aspartate <-> D-Aspartate in the cytosol. aspartate racemase (EC 5.1.1.13), no gene assigned.
- H2O + 2 ATP + CO2 + NH3 -> 2 ADP + Phosphate + 3 H+ + Carbamoylphosphate in the cytosol. Carbon-dioxide:ammonia ligase (ADP-forming,carbamate-phosphorylating) (EC 6.3.4.16, 6.3.4.16-), encoded by 928.

Genes: 2630, 2756, 1227, 2222, 453, 2912, 1940, 1527, 3775, 1953, 3868, 3079, 928, 1414, 2730, 1413, 3136, 1798, 3033, 3034, 2098, 2073, 2183, 3575, 454, 1767, 3658, 617